One subsystem of bin_066 (David-Lee86/min-com-choc), a genome-scale metabolic model of an organism or community that the file does not name: 4 reactions and 4 genes.

1. phosphopantothenate-cysteine ligase
   (R)-4'-phosphopantothenate + L-cysteine + CTP => (R)-4'-phosphopantothenoyl-L-cysteine + diphosphate + CMP + H+  (cytosol)
   Genes: bin_066_contig4_14080_15276_+

2. N-[(R)-4'-Phosphopantothenoyl]-L-cysteine carboxy-lyase
   H+ + (R)-4'-phosphopantothenoyl-L-cysteine => 4'-phosphopantetheine + CO2  (cytosol)
   Genes: bin_066_contig4_14080_15276_+

3. ATP:pantetheine-4'-phosphate adenylyltransferase
   H+ + 4'-phosphopantetheine + ATP => 3'-dephospho-CoA + diphosphate  (cytosol)
   Genes: (bin_066_contig10_20399_20887_+) or (bin_066_contig15_42021_42455_-)

4. ATP:dephospho-CoA 3'-phosphotransferase
   3'-dephospho-CoA + ATP => coenzyme A + ADP + H+  (cytosol)
   Genes: bin_066_contig34_9148_9747_+

Genes: bin_066_contig34_9148_9747_+, bin_066_contig10_20399_20887_+, bin_066_contig15_42021_42455_-, bin_066_contig4_14080_15276_+

Subsystem: coenzyme A biosynthesis I (prokaryotic)